iJN1463_naringeninB12 (ivanmm25/FLYCOP_tools): Inorganic polyphosphates metabolism
Organism: Pseudomonas putida KT2440
3 reactions and 2 genes.
The model file names no subsystems; reactions are grouped by the subsystem or pathway that their identifiers have in BiGG, VMH, KEGG or MetaCyc, so a group may be only a fragment of its pathway.

- H2O + Diphosphate -> 2 Phosphate in the cytosol. Inorganic diphosphatase, encoded by PP_0538.
- 47 GDP + Polyphosphate 50 -> 47 GTP + Inorganic triphosphate in the cytosol. Polyphosphate utilization  GDP dependent, encoded by PP_5217.
- 47 ATP + Inorganic triphosphate <-> 47 ADP + Polyphosphate 50 in the cytosol. Polyphosphate kinase  PolyP synthesis, encoded by PP_5217.

Genes: PP_5217, PP_0538